SRR9220670.asm1 (Gibbons-Lab/2021_microbiome_course_data): Nucleotide Metabolism
Organism: an organism or community that the file does not name
20 reactions and 13 genes.
The model file names no subsystems; reactions are grouped by the subsystem or pathway that their identifiers have in BiGG, VMH, KEGG or MetaCyc, so a group may be only a fragment of its pathway.

reaction | equation | compartment | EC | gene rule | PMID
ADK2: Adenylate kinase (Inorganic triphosphate) | AMP + Inorganic triphosphate ⇌ ADP + Diphosphate | cytosol | 2.7.4.3 | k141_55_36 | -
ADK2_1: Adenylate kinase (Inorganic triphosphate) | AMP + Inorganic triphosphate ⇌ ADP + Diphosphate | cytosol | - | k141_55_36 | -
AIRC4: NCAIR synthetase and NCAIR mutase | 5-amino-1-(5-phospho-D-ribosyl)imidazole + ATP + Bicarbonate → 5-amino-1-(5-phospho-D-ribosyl)imidazole-4-carboxylate + ADP + H+ + Phosphate | cytosol | - | k141_36_1 | -
ATPX5P: ATP pyridoxal 5'-phosphotransferase | ATP + Pyridoxamine → ADP + Pyridoxamine 5'-phosphate + H+ | cytosol | - | k141_56_38 | -
CBMKr2: Carbamate kinase | ATP + CO2 + Ammonium → ADP + Carbamoyl phosphate + 2 H+ | cytosol | - | k141_73_56 | -
CTPS1: CTP synthase  NH3 | ATP + Ammonium + UTP → ADP + CTP + 2 H+ + Phosphate | cytosol | 6.3.4.2 | k141_56_6 | -
DHORD6: Dihydoorotic acid dehydrogenase NAD | (S)-Dihydroorotate + NAD+ → H+ + NADH + Orotate | cytosol | - | k141_29_36 | -
DRBK_1: Deoxyribokinase | ATP + Deoxyribose → 2-Deoxy-D-ribose 5-phosphate + ADP + H+ | cytosol | - | k141_45_5 | -
DUTPDP_1: DUTP diphosphatase | DUTP + H2O → DUMP + Diphosphate + H+ | cytosol | - | k141_73_20 | -
GLUTRS_3: Glutamyl-tRNA synthetase | ATP + L-Glutamate + TRNA (Glu) → AMP + L-Glutamyl-tRNA(Glu) + Diphosphate | cytosol | - | k141_62_6 | -
MCSNAH: 5-Methylcytosine aminohydrolase | 5-Methylcytosine + H2O + H+ → Ammonium + Thymine | cytosol | 3.5.4.1 | k141_42_24 | -
NADKd: NAD kinase dTTP | DTTP + NAD+ ⇌ DTDP + NADP+ + H+ | cytosol | - | k141_47_5 | -
NTPP10_1: Nucleoside triphosphate pyrophosphorylase (ditp) | DITP(4-) + H2O → DIMP C10H12N4O7P + Diphosphate + H+ | cytosol | - | k141_33_7 | -
NTPP11_1: Nucleoside triphosphate pyrophosphorylase (xtp) | H2O + XTP → Diphosphate + Xanthosine 5'-phosphate + H+ | cytosol | - | k141_33_7 | -
NTPP1_1: Nucleoside triphosphate pyrophosphorylase (dgtp) | DGTP + H2O → DGMP + Diphosphate + H+ | cytosol | - | k141_33_7 | -
NTPP2_1: Nucleoside triphosphate pyrophosphorylase (gtp) | GTP + H2O → GMP + Diphosphate + H+ | cytosol | - | k141_33_7 | -
NTPP8_1: Nucleoside triphosphate pyrophosphorylase (utp) | H2O + UTP → Diphosphate + UMP + H+ | cytosol | - | k141_33_7 | -
NTPP9_1: Nucleoside triphosphate pyrophosphorylase (itp) | H2O + ITP → IMP + Diphosphate + H+ | cytosol | - | k141_33_7 | -
PUNP7_1: Purine-nucleoside phosphorylase (Xanthosine) | Phosphate + Xanthosine ⇌ Alpha-D-Ribose 1-phosphate + Xanthine | cytosol | - | - | -
UUPP: ITP cytidine 5'-phosphotransferase | Cytidine + ITP → CMP + IDP + H+ | cytosol | - | k141_12_8 | -

Genes: k141_55_36, k141_36_1, k141_56_38, k141_73_56, k141_56_6, k141_29_36, k141_45_5, k141_73_20, k141_62_6, k141_42_24, k141_47_5, k141_33_7, k141_12_8